Atrazine degradation in Acinetobacter calcoaceticus ANC 3811
Subsystem of AGORA2 Acinetobacter calcoaceticus ANC 3811, a genome-scale metabolic model of Acinetobacter calcoaceticus ANC 3811, version 2.01. It holds 4 reactions and 5 genes.

- Biuret + H2O <-> Allophanate + Ammonium in the cytosol. biuret amidohydrolase, encoded by def or F935_RS14435 or WP_016138951.1 or F935_RS10710.
- Biuret + H2O + H+ <-> CO2 + Ammonium + Urea in the cytosol. Biuret amidohydrolase, encoded by F935_RS10710 or def or F935_RS14435 or WP_016138951.1.
- H2O + H+ + Hydroxyatrazine <-> Ethylamine + N-Isopropylammelide in the cytosol. 4-(Ethylamino)-2-hydroxy-6-(isopropylamino)-1,3,5-triazine ethylaminohydrolase, encoded by F935_RS11705.
- 2-Chloro-4-hydroxy-6-amino-1,3,5-triazine + H2O <-> Hydrochloric Acid + Ammelide in the cytosol. 4-(Ethylamino)-2-hydroxy-6-(isopropylamino)-1,3,5-triazine ethylaminohydrolase, encoded by F935_RS11705.

Genes: def, F935_RS14435, WP_016138951.1, F935_RS10710, F935_RS11705